One subsystem of GCA_000742135.1 (dienerlab/2026_strain_course), a genome-scale metabolic model of an organism or community that the file does not name: 5 reactions and 10 genes.

1. hydrogen-carbonate:L-glutamine amido-ligase (ADP-forming, carbamate-phosphorylating), EC 6.3.5.5
   H2O + 2 ATP + L-Glutamine + H2CO3 → Phosphate + 2 H+ + 2 ADP + L-Glutamate + Carbamoylphosphate  (cytosol)
   Genes: KN046818_1_497 and KN046818_1_498
   KEGG R00575; MetaNetX MNXR96485

2. N2-succinyl-L-ornithine:2-oxoglutarate 5-aminotransferase, EC 2.6.1.81
   2-Oxoglutarate + N2-Succinyl-L-ornithine ⇌ L-Glutamate + N-Succinyl-L-glutamate 5-semialdehyde  (cytosol)
   Genes: KN046818_1_1742 or KN046818_1_1943 or KN046818_1_3057 or KN046818_1_4240 or KN046818_1_4319 or KN046818_1_705
   KEGG R04217; MetaNetX MNXR104477

3. L-Citrulline:L-aspartate ligase (AMP-forming), EC 6.3.4.5
   ATP + L-Aspartate + Citrulline → PPi + 2 H+ + AMP + L-Argininosuccinate  (cytosol)
   Genes: KN046818_1_2977
   MetaNetX MNXR95949

4. 2-(Nomega-L-arginino)succinate arginine-lyase (fumarate-forming), EC 4.3.2.1
   L-Argininosuccinate ⇌ Fumarate + L-Arginine  (cytosol)
   Genes: KN046818_1_4741
   MetaNetX MNXR95948

5. rxn07456, EC 6.3.5.5
   NH3 + 2 ATP + H2CO3 → Phosphate + 2 H+ + 2 ADP + Carbamoylphosphate  (cytosol)
   Genes: KN046818_1_497 and KN046818_1_498
   KEGG R07641; MetaNetX MNXR96486

Subsystem: ARGSYN-SUCC-PWY